A KEGG organism pathway
Organism: Gemmata obscuriglobus (Prokaryotes > Bacteria > Planctomycetota > Gemmata) (part 2 of 2)
The steps and any description are KEGG's general ones. This genome's genes are matched to them by orthology.

Further reactions:
* trans,trans-Farnesyl diphosphate <=> all-trans-Octaprenyl diphosphate. trans,trans-Farnesyl diphosphate + 5 Isopentenyl diphosphate <=> all-trans-Octaprenyl diphosphate + 5 Diphosphate (R09248, EC 2.5.1.90). Catalysed by octaprenyl-diphosphate synthase: C1280_36645.
* S-Farnesyl protein <=> Protein C-terminal S-farnesyl-L-cysteine. S-Farnesyl protein + H2O <=> Protein C-terminal S-farnesyl-L-cysteine + Peptide (R09845, EC 3.4.24.84). Catalysed by STE24 endopeptidase: C1280_25685.
* Acyl-carrier protein + Malonyl-CoA <=> Malonyl-[acyl-carrier protein]. Malonyl-CoA + Acyl-carrier protein <=> CoA + Malonyl-[acyl-carrier protein] (R01626, EC 2.3.1.39). Catalysed by [acyl-carrier-protein] S-malonyltransferase: fabD (C1280_27875).
* Acetyl-CoA <=> Malonyl-CoA. ATP + Acetyl-CoA + HCO3- <=> ADP + Orthophosphate + Malonyl-CoA (R00742, EC 6.4.1.2). Catalysed by acetyl-CoA carboxylase, biotin carboxylase subunit: accC (C1280_37050); acetyl-CoA carboxylase carboxyl transferase subunit alpha: C1280_14475; acetyl-CoA carboxylase carboxyl transferase subunit beta: C1280_12685; acetyl-CoA carboxylase biotin carboxyl carrier protein: C1280_37055.
* Acetaldehyde <=> Acetate. Acetaldehyde + NAD+ + H2O <=> Acetate + NADH + H+ (R00710, EC 1.2.1.3). Catalysed by aldehyde dehydrogenase (NAD+): C1280_25950, C1280_35565.
* Acetate <=> Acetyl-CoA. ATP + Acetate + CoA <=> AMP + Diphosphate + Acetyl-CoA (R00235, EC 6.2.1.1). Catalysed by acetyl-CoA synthetase: acs (C1280_09875).
* Malonyl-CoA <=> Dodecanoyl-[acyl-carrier protein]. Malonyl-CoA + Acetyl-CoA <=> Dodecanoyl-[acyl-carrier protein] (R11671). Catalysed by 3-oxoacyl-[acyl-carrier protein] reductase: C1280_00440, C1280_03775, C1280_12305, C1280_16690, C1280_17870, C1280_20110, folK (C1280_30040), C1280_34635, C1280_34845; enoyl-[acyl-carrier protein] reductase I: C1280_22930; [acyl-carrier-protein] S-malonyltransferase: fabD.
* L-Aspartate <=> Oxaloacetate. L-Aspartate + 2-Oxoglutarate <=> Oxaloacetate + L-Glutamate (R00355, EC 2.6.1.1). Catalysed by aspartate aminotransferase: C1280_00935, C1280_09175, C1280_32765.
* Pyruvate <=> Phosphoenolpyruvate. ATP + Pyruvate <=> ADP + Phosphoenolpyruvate (R00200, EC 2.7.1.40). Catalysed by pyruvate kinase: pyk (C1280_22545).
* Pyruvate <=> Acetyl-CoA. Pyruvate + CoA + NAD+ <=> Acetyl-CoA + CO2 + NADH + H+ (R00209, EC 1.2.1.104). Catalysed by pyruvate dehydrogenase E1 component: aceE (C1280_09755); dihydrolipoyl dehydrogenase: lpdA; pyruvate dehydrogenase E2 component (dihydrolipoyllysine-residue acetyltransferase): C1280_09750.
* Pyruvate <=> Acetyl-CoA. 2 Reduced ferredoxin + Acetyl-CoA + CO2 + 2 H+ <=> 2 Oxidized ferredoxin + Pyruvate + CoA (R01196, EC 1.2.7.11). Catalysed by 2-oxoglutarate/2-oxoacid ferredoxin oxidoreductase subunit alpha: C1280_29995; 2-oxoglutarate/2-oxoacid ferredoxin oxidoreductase subunit beta: C1280_29990.
* Oxaloacetate <=> Phosphoenolpyruvate. GTP + Oxaloacetate <=> GDP + Phosphoenolpyruvate + CO2 (R00431, EC 4.1.1.32). Catalysed by phosphoenolpyruvate carboxykinase (GTP): C1280_06005.
* Oxaloacetate <=> Phosphoenolpyruvate. ITP + Oxaloacetate <=> IDP + Phosphoenolpyruvate + CO2 (R00726, EC 4.1.1.32). Catalysed by phosphoenolpyruvate carboxykinase (GTP): C1280_06005.
* 4-Coumarate <=> 4-Hydroxystyrene. 4-Coumarate <=> 4-Hydroxystyrene + CO2 (R02952, EC 4.1.1.102). Catalysed by flavin prenyltransferase: C1280_17395.
* Sinapyl alcohol <=> Syringyl lignin (R03919, EC 1.11.1.21). Catalysed by catalase-peroxidase: katG (C1280_06510).
* 3,4-Dihydroxy-L-phenylalanine <=> Dopamine. 3,4-Dihydroxy-L-phenylalanine <=> Dopamine + CO2 (R02080, EC 4.1.1.28). Catalysed by aromatic-L-amino-acid/L-tryptophan decarboxylase: C1280_09850.
* L-Tyrosine <=> 3-(4-Hydroxyphenyl)pyruvate. L-Tyrosine + 2-Oxoglutarate <=> 3-(4-Hydroxyphenyl)pyruvate + L-Glutamate (R00734, EC 2.6.1.1, 2.6.1.9). Catalysed by aspartate aminotransferase: C1280_00935, C1280_09175, C1280_32765; histidinol-phosphate aminotransferase: hisC.
* L-Tyrosine <=> Tyramine. L-Tyrosine <=> Tyramine + CO2 (R00736, EC 4.1.1.28). Catalysed by aromatic-L-amino-acid/L-tryptophan decarboxylase: C1280_09850.
* Coniferyl alcohol <=> Guaiacyl lignin (R02596, EC 1.11.1.21). Catalysed by catalase-peroxidase: katG.
* 4-Coumaryl alcohol <=> p-Hydroxyphenyl lignin (R04007, EC 1.11.1.21). Catalysed by catalase-peroxidase: katG.
* Dimethylallyl diphosphate <=> tRNA containing 6-isopentenyladenosine. Dimethylallyl diphosphate + tRNA adenine <=> Diphosphate + tRNA containing 6-isopentenyladenosine (R01122, EC 2.5.1.75). Catalysed by tRNA dimethylallyltransferase: C1280_23785.
* Dimethylallyl diphosphate <=> 1-Hydroxy-2-methyl-2-butenyl 4-diphosphate. Dimethylallyl diphosphate + 2 Oxidized ferredoxin + H2O <=> 1-Hydroxy-2-methyl-2-butenyl 4-diphosphate + 2 Reduced ferredoxin + 2 H+ (R08210, EC 1.17.7.4). Catalysed by 4-hydroxy-3-methylbut-2-en-1-yl diphosphate reductase: C1280_12350.
* Chorismate <=> 3-[(1-Carboxyvinyl)oxy]benzoate. Chorismate <=> 3-[(1-Carboxyvinyl)oxy]benzoate + H2O (R10666, EC 4.2.1.151). Catalysed by chorismate dehydratase: C1280_28740.
* 3-[(1-Carboxyvinyl)oxy]benzoate <=> 6-Amino-6-deoxyfutalosine. S-Adenosyl-L-methionine + 3-[(1-Carboxyvinyl)oxy]benzoate + H2O <=> 6-Amino-6-deoxyfutalosine + L-Methionine + HCO3- (R10667, EC 2.5.1.120). Catalysed by aminodeoxyfutalosine synthase: C1280_34545.
* Dehypoxanthine futalosine <=> Cyclic dehypoxanthine futalosine. Dehypoxanthine futalosine + S-Adenosyl-L-methionine <=> Cyclic dehypoxanthine futalosine + 5'-Deoxyadenosine + L-Methionine (R08588, EC 1.21.98.1). Catalysed by cyclic dehypoxanthinyl futalosine synthase: mqnC (C1280_28735).
* Cyclic dehypoxanthine futalosine <=> 1,4-Dihydroxy-6-naphthoate. Cyclic dehypoxanthine futalosine <=> 1,4-Dihydroxy-6-naphthoate + Glycerone (R08589, EC 4.1.99.29). Catalysed by 5,8-dihydroxy-2-naphthoate synthase: C1280_25540.
* Menaquinone <=> Menaquinol. Menaquinone + H+ + NADH <=> Menaquinol + NAD+ (R02964, EC 1.6.5.2). Catalysed by NAD(P)H dehydrogenase (quinone): C1280_19880.
* 6-Amino-6-deoxyfutalosine <=> Futalosine. 6-Amino-6-deoxyfutalosine + H2O <=> Futalosine + Ammonia (R10695, EC 3.5.4.40). Catalysed by aminodeoxyfutalosine deaminase: C1280_35235.
* Phylloquinol <=> Phylloquinone. Phylloquinone + NADH + H+ <=> Phylloquinol + NAD+ (R03816, EC 1.6.5.2). Catalysed by NAD(P)H dehydrogenase (quinone): C1280_19880.
* 2-Oxoglutarate <=> Succinyl-CoA. 2 Reduced ferredoxin + Succinyl-CoA + CO2 + 2 H+ <=> 2 Oxidized ferredoxin + 2-Oxoglutarate + CoA (R01197, EC 1.2.7.11, 1.2.7.3). Catalysed by 2-oxoglutarate/2-oxoacid ferredoxin oxidoreductase subunit alpha: C1280_29995; 2-oxoglutarate/2-oxoacid ferredoxin oxidoreductase subunit beta: C1280_29990.
* 2-Oxoglutarate <=> Succinyl-CoA. 2-Oxoglutarate + CoA + NAD+ <=> Succinyl-CoA + CO2 + NADH + H+ (R08549, EC 1.2.1.105). Catalysed by 2-oxoglutarate dehydrogenase E1 component: sucA (C1280_32530); dihydrolipoyl dehydrogenase: lpdA; 2-oxoglutarate dehydrogenase E2 component (dihydrolipoamide succinyltransferase): C1280_32535.
* L-Glutamate <=> 2-Oxoglutarate. 2 L-Glutamate + NADP+ <=> L-Glutamine + 2-Oxoglutarate + NADPH + H+ (R00114, EC 1.4.1.13). Catalysed by glutamate synthase (NADPH) small chain: gltD (C1280_01435).
* L-Glutamate <=> L-Glutamyl 5-phosphate. ATP + L-Glutamate <=> ADP + L-Glutamyl 5-phosphate (R00239, EC 2.7.2.11). Catalysed by glutamate 5-kinase: proB (C1280_15395).
* L-Glutamate <=> N-Acetyl-L-glutamate. Acetyl-CoA + L-Glutamate <=> CoA + N-Acetyl-L-glutamate (R00259, EC 2.3.1.1). Catalysed by glutamate N-acetyltransferase / amino-acid N-acetyltransferase: C1280_19570; amino-acid N-acetyltransferase: C1280_35600; N-acetylglutamate synthase: C1280_13500.
* N-Acetyl-L-glutamate <=> N-Acetyl-L-glutamate 5-phosphate. ATP + N-Acetyl-L-glutamate <=> ADP + N-Acetyl-L-glutamate 5-phosphate (R02649, EC 2.7.2.8). Catalysed by acetylglutamate kinase: argB (C1280_13895).
* Uroporphyrinogen I <=> Coproporphyrinogen I. Uroporphyrinogen I <=> Coproporphyrinogen I + 4 CO2 (R04972, EC 4.1.1.37). Catalysed by uroporphyrinogen decarboxylase: C1280_06470.
* Coproporphyrinogen III <=> Coproporphyrin III. Coproporphyrinogen III + 3 Oxygen <=> Coproporphyrin III + 3 Hydrogen peroxide (R04178, EC 1.3.3.15). Catalysed by protoporphyrinogen/coproporphyrinogen III oxidase: hemG.
* Protoporphyrin <=> Magnesium protoporphyrin. ATP + Protoporphyrin + Magnesium cation + H2O <=> ADP + Orthophosphate + Magnesium protoporphyrin + 2 H+ (R03877, EC 6.6.1.1). Catalysed by magnesium chelatase subunit I: C1280_22820.
* Heme <=> Heme O. Heme + H2O + trans,trans-Farnesyl diphosphate <=> Heme O + Diphosphate (R07411, EC 2.5.1.141). Catalysed by heme o synthase: cyoE (C1280_03335).
* Heme O <=> Heme A. Heme O + H2O + 2 Acceptor <=> Heme A + 2 Reduced acceptor (R07412, EC 1.17.99.9). Catalysed by heme a synthase: C1280_03330.
* 3-Phospho-D-glycerate <=> 3-Phospho-D-glyceroyl phosphate. ATP + 3-Phospho-D-glycerate <=> ADP + 3-Phospho-D-glyceroyl phosphate (R01512, EC 2.7.2.3). Catalysed by phosphoglycerate kinase: pgk (C1280_12680).
* 3-Phospho-D-glycerate <=> 3-Phosphonooxypyruvate. 3-Phospho-D-glycerate + NAD+ <=> 3-Phosphonooxypyruvate + NADH + H+ (R01513, EC 1.1.1.95). Catalysed by D-3-phosphoglycerate dehydrogenase / 2-oxoglutarate reductase: C1280_15825.
* L-Serine <=> Pyruvate. L-Serine <=> Pyruvate + Ammonia (R00220, EC 4.3.1.19). Catalysed by threonine dehydratase: ilvA (C1280_23345).
* L-Serine <=> L-Cysteine. L-Serine + Hydrogen sulfide <=> L-Cysteine + H2O (R00891, EC 4.2.1.22). Catalysed by cystathionine beta-synthase: C1280_22715.
* L-Serine <=> L-Cystathionine. L-Serine + L-Homocysteine <=> L-Cystathionine + H2O (R01290, EC 4.2.1.22). Catalysed by cystathionine beta-synthase: C1280_22715.
* L-Cystathionine <=> L-Cysteine. L-Cystathionine + H2O <=> L-Cysteine + Ammonia + 2-Oxobutanoate (R01001, EC 4.4.1.1). Catalysed by cystathionine gamma-lyase: C1280_22735.
* L-Homocysteine <=> L-Methionine. 5-Methyltetrahydrofolate + L-Homocysteine <=> Tetrahydrofolate + L-Methionine (R00946, EC 2.1.1.13). Catalysed by 5-methyltetrahydrofolate--homocysteine methyltransferase: metH (C1280_29060).
* 2-(2'-Methylthio)ethylmalic acid <=> 3-(2'-Methylthio)ethylmalic acid (R08620, EC 4.2.1.170). Catalysed by 3-isopropylmalate/(R)-2-methylmalate dehydratase large subunit: C1280_31170.
* 2-Oxo-5-methylthiopentanoic acid <=> Homomethionine. 2-Oxo-5-methylthiopentanoic acid + L-Amino acid <=> Homomethionine + 2-Oxo acid (R08622, EC 2.6.1.-). Catalysed by branched-chain amino acid aminotransferase: C1280_30515, C1280_32445, C1280_34565.
* L-Homocysteine <=> L-Methionine. 5-Methyltetrahydropteroyltri-L-glutamate + L-Homocysteine <=> Tetrahydropteroyltri-L-glutamate + L-Methionine (R04405, EC 2.1.1.14). Catalysed by 5-methyltetrahydropteroyltriglutamate--homocysteine methyltransferase: C1280_11080.
* D-Glycerate <=> 2-Phospho-D-glycerate. D-Glycerate + ATP <=> 2-Phospho-D-glycerate + ADP (R08572, EC 2.7.1.165). Catalysed by glycerate 2-kinase: C1280_12975.
* 2-Phospho-D-glycerate <=> Phosphoenolpyruvate. 2-Phospho-D-glycerate <=> Phosphoenolpyruvate + H2O (R00658, EC 4.2.1.11). Catalysed by enolase 1/2/3: C1280_18550.
* 2-Phospho-D-glycerate <=> 3-Phospho-D-glycerate (R01518, EC 5.4.2.12). Catalysed by 2,3-bisphosphoglycerate-independent phosphoglycerate mutase: C1280_15510, C1280_34005.
* Ammonia <=> L-Glutamine. L-Glutamine + H2O <=> L-Glutamate + Ammonia (R00256, EC 3.5.1.2, 6.3.5.5). Catalysed by carbamoyl-phosphate synthase large subunit: carB; carbamoyl-phosphate synthase small subunit: C1280_32385; phosphoribosylformylglycinamidine synthase subunit PurQ / glutaminase: purQ (C1280_05395).
* L-Proline <=> (S)-1-Pyrroline-5-carboxylate. L-Proline + NAD+ <=> (S)-1-Pyrroline-5-carboxylate + NADH + H+ (R01248, EC 1.5.1.2). Catalysed by pyrroline-5-carboxylate reductase: proC (C1280_05095).
* L-Proline <=> (S)-1-Pyrroline-5-carboxylate. L-Proline + NADP+ <=> (S)-1-Pyrroline-5-carboxylate + NADPH + H+ (R01251, EC 1.5.1.2). Catalysed by pyrroline-5-carboxylate reductase: proC.
* L-Proline <=> (S)-1-Pyrroline-5-carboxylate. L-Proline + Quinone <=> (S)-1-Pyrroline-5-carboxylate + Hydroquinone (R01253, EC 1.5.5.2). Catalysed by RHH-type transcriptional regulator, proline utilization regulon repressor / proline dehydrogenase / delta 1-pyrroline-5-carboxylate dehydrogenase: pruA (C1280_00950).
* ATP + Glycerol <=> ADP + sn-Glycerol 3-phosphate (R00847, EC 2.7.1.30). Catalysed by glycerol kinase: glpK (C1280_34705).
* Links D-Glyceraldehyde and D-Glycerate. D-Glyceraldehyde + NAD+ + H2O <=> D-Glycerate + NADH + H+ (R01752, EC 1.2.1.3). Catalysed by aldehyde dehydrogenase (NAD+): C1280_25950, C1280_35565.
* Links Triacylglycerol and 1,2-Diacyl-sn-glycerol. Triacylglycerol + H2O <=> 1,2-Diacyl-sn-glycerol + Fatty acid (R02250, EC 3.1.1.3). Catalysed by triacylglycerol lipase: C1280_07740.
* Phosphatidate <=> CDP-diacylglycerol. CTP + Phosphatidate <=> Diphosphate + CDP-diacylglycerol (R01799, EC 2.7.7.41). Catalysed by phosphatidate cytidylyltransferase: C1280_19935.
* CDP-diacylglycerol <=> Phosphatidylcholine. CDP-diacylglycerol + Choline <=> CMP + Phosphatidylcholine (R05794, EC 2.7.8.24). Catalysed by phosphatidylcholine synthase: C1280_04865.
* Phosphatidate <=> 1-Acyl-sn-glycerol 3-phosphate. Phosphatidate + CoA <=> 1-Acyl-sn-glycerol 3-phosphate + Acyl-CoA (R02241, EC 2.3.1.51). Catalysed by 1-acyl-sn-glycerol-3-phosphate acyltransferase: C1280_17570.
* 1,2-Diacyl-sn-glycerol <=> Phosphatidate. ATP + 1,2-Diacyl-sn-glycerol <=> ADP + Phosphatidate (R02240, EC 2.7.1.107). Catalysed by diacylglycerol kinase (ATP): C1280_13495.
* Phosphatidylethanolamine <=> Phosphatidyl-N-methylethanolamine. S-Adenosyl-L-methionine + Phosphatidylethanolamine <=> S-Adenosyl-L-homocysteine + Phosphatidyl-N-methylethanolamine (R02056, EC 2.1.1.17). Catalysed by phosphatidylethanolamine/phosphatidyl-N-methylethanolamine N-methyltransferase: C1280_23920.
* Phosphatidyl-N-methylethanolamine <=> Phosphatidyl-N-dimethylethanolamine. S-Adenosyl-L-methionine + Phosphatidyl-N-methylethanolamine <=> S-Adenosyl-L-homocysteine + Phosphatidyl-N-dimethylethanolamine (R03424, EC 2.1.1.71). Catalysed by phosphatidylethanolamine/phosphatidyl-N-methylethanolamine N-methyltransferase: C1280_23920.
* Phosphatidyl-N-dimethylethanolamine <=> Phosphatidylcholine. S-Adenosyl-L-methionine + Phosphatidyl-N-dimethylethanolamine <=> S-Adenosyl-L-homocysteine + Phosphatidylcholine (R01320, EC 2.1.1.71). Catalysed by phosphatidylethanolamine/phosphatidyl-N-methylethanolamine N-methyltransferase: C1280_23920.
* ADP <=> ATP. ATP + NDP <=> ADP + Nucleoside triphosphate (R00331, EC 2.7.4.6). Catalysed by nucleoside-diphosphate kinase: C1280_32110.
* L-Glutamate 5-semialdehyde <=> L-Glutamyl 5-phosphate. L-Glutamate 5-semialdehyde + Orthophosphate + NADP+ <=> L-Glutamyl 5-phosphate + NADPH + H+ (R03313, EC 1.2.1.41). Catalysed by glutamate-5-semialdehyde dehydrogenase: C1280_06875.
* N-Acetyl-L-glutamate 5-semialdehyde <=> N-Acetyl-L-glutamate 5-phosphate. N-Acetyl-L-glutamate 5-semialdehyde + Orthophosphate + NADP+ <=> N-Acetyl-L-glutamate 5-phosphate + NADPH + H+ (R03443, EC 1.2.1.38). Catalysed by N-acetyl-gamma-glutamyl-phosphate reductase: C1280_24615.
* sn-Glycerol 3-phosphate <=> Glycerone phosphate. sn-Glycerol 3-phosphate + NAD+ <=> Glycerone phosphate + NADH + H+ (R00842, EC 1.1.1.94). Catalysed by glycerol-3-phosphate dehydrogenase (NAD(P)+): gpsA (C1280_31710).
* sn-Glycerol 3-phosphate <=> Glycerone phosphate. sn-Glycerol 3-phosphate + NADP+ <=> Glycerone phosphate + NADPH + H+ (R00844, EC 1.1.1.94). Catalysed by glycerol-3-phosphate dehydrogenase (NAD(P)+): gpsA.
* sn-Glycerol 3-phosphate <=> 1-Acyl-sn-glycerol 3-phosphate. Acyl phosphate + sn-Glycerol 3-phosphate <=> 1-Acyl-sn-glycerol 3-phosphate + Orthophosphate (R12241, EC 2.3.1.275). Catalysed by acyl phosphate:glycerol-3-phosphate acyltransferase: plsY (C1280_07200).
* D-Ribulose 5-phosphate <=> D-Xylulose 5-phosphate (R01529, EC 5.1.3.1). Catalysed by ribulose-phosphate 3-epimerase: rpe (C1280_21060).
* 2-Polyprenyl-6-methoxy-1,4-benzoquinone <=> 2-Polyprenyl-3-methyl-6-methoxy-1,4-benzoquinone. 2-Polyprenyl-6-methoxy-1,4-benzoquinone + S-Adenosyl-L-methionine <=> 2-Polyprenyl-3-methyl-6-methoxy-1,4-benzoquinone + S-Adenosyl-L-homocysteine (R08774). Catalysed by demethylmenaquinone methyltransferase / 2-methoxy-6-polyprenyl-1,4-benzoquinol methylase: C1280_06465.
* D-Fructose 6-phosphate <=> D-Fructose 1,6-bisphosphate. ATP + D-Fructose 6-phosphate <=> ADP + D-Fructose 1,6-bisphosphate (R00756, EC 2.7.1.11). Catalysed by 6-phosphofructokinase 1: C1280_01450; ATP-dependent phosphofructokinase / diphosphate-dependent phosphofructokinase: C1280_21520.
* D-Glyceraldehyde 3-phosphate <=> Glycerone phosphate (R01015, EC 5.3.1.1). Catalysed by triosephosphate isomerase (TIM): C1280_04150.
* D-Glyceraldehyde 3-phosphate <=> 3-Phospho-D-glyceroyl phosphate. D-Glyceraldehyde 3-phosphate + Orthophosphate + NAD+ <=> 3-Phospho-D-glyceroyl phosphate + NADH + H+ (R01061, EC 1.2.1.12). Catalysed by glyceraldehyde 3-phosphate dehydrogenase (phosphorylating): gap (C1280_12675).
* D-Glyceraldehyde 3-phosphate + D-Fructose 6-phosphate <=> D-Erythrose 4-phosphate + D-Xylulose 5-phosphate. D-Fructose 6-phosphate + D-Glyceraldehyde 3-phosphate <=> D-Erythrose 4-phosphate + D-Xylulose 5-phosphate (R01067, EC 2.2.1.1). Catalysed by transketolase: tkt (C1280_32235).
* D-Glyceraldehyde 3-phosphate + Sedoheptulose 7-phosphate <=> D-Xylulose 5-phosphate + D-Ribose 5-phosphate. Sedoheptulose 7-phosphate + D-Glyceraldehyde 3-phosphate <=> D-Ribose 5-phosphate + D-Xylulose 5-phosphate (R01641, EC 2.2.1.1). Catalysed by transketolase: tkt.
* D-Ribose 5-phosphate <=> 5-Phospho-alpha-D-ribose 1-diphosphate. ATP + D-Ribose 5-phosphate <=> AMP + 5-Phospho-alpha-D-ribose 1-diphosphate (R01049, EC 2.7.6.1). Catalysed by ribose-phosphate pyrophosphokinase: C1280_15845.
* D-Ribose 5-phosphate <=> D-Ribulose 5-phosphate (R01056, EC 5.3.1.6). Catalysed by ribose 5-phosphate isomerase A: C1280_15815; ribose 5-phosphate isomerase B: rpiB (C1280_23960).
* D-Glyceraldehyde 3-phosphate + Sedoheptulose 7-phosphate <=> D-Erythrose 4-phosphate + D-Fructose 6-phosphate. Sedoheptulose 7-phosphate + D-Glyceraldehyde 3-phosphate <=> D-Erythrose 4-phosphate + D-Fructose 6-phosphate (R08575, EC 2.2.1.2). Catalysed by transaldolase: C1280_17625, C1280_19470.
* D-Fructose 6-phosphate <=> D-Fructose 1,6-bisphosphate. Diphosphate + D-Fructose 6-phosphate <=> Orthophosphate + D-Fructose 1,6-bisphosphate (R00764, EC 2.7.1.90). Catalysed by ATP-dependent phosphofructokinase / diphosphate-dependent phosphofructokinase: C1280_21520.
* L-2-Aminoadipate <=> 2-Oxoadipate. L-2-Aminoadipate + 2-Oxoglutarate <=> 2-Oxoadipate + L-Glutamate (R01939, EC 2.6.1.39). Catalysed by 2-aminoadipate transaminase: C1280_04940.
* 2-Oxoadipate <=> Glutaryl-CoA. 2-Oxoadipate + CoA + NAD+ <=> Glutaryl-CoA + CO2 + NADH + H+ (R01933, EC 1.2.1.-). Catalysed by dihydrolipoyl dehydrogenase: lpdA; 2-oxoglutarate dehydrogenase E2 component (dihydrolipoamide succinyltransferase): C1280_32535.
* Indole <=> L-Tryptophan. L-Serine + Indole <=> L-Tryptophan + H2O (R00674, EC 4.2.1.20). Catalysed by tryptophan synthase alpha chain: C1280_36930; tryptophan synthase beta chain: trpB.
* L-Arginine <=> Agmatine. L-Arginine <=> Agmatine + CO2 (R00566, EC 4.1.1.19). Catalysed by arginine decarboxylase: C1280_33170.
* Agmatine <=> Putrescine. Agmatine + H2O <=> Putrescine + Urea (R01157, EC 3.5.3.11). Catalysed by agmatinase: C1280_15530.
* Agmatine <=> N-Carbamoylputrescine. Agmatine + H2O <=> N-Carbamoylputrescine + Ammonia (R01416, EC 3.5.3.12). Catalysed by agmatine deiminase: C1280_07225.
* Isocitrate <=> 2-Oxoglutarate. Isocitrate + NAD+ <=> 2-Oxoglutarate + CO2 + NADH + H+ (R00709, EC 1.1.1.41). Catalysed by isocitrate dehydrogenase (NAD+): C1280_24560, C1280_24595.
* Isocitrate <=> Oxalosuccinate. Isocitrate + NADP+ <=> Oxalosuccinate + NADPH + H+ (R01899, EC 1.1.1.42). Catalysed by isocitrate dehydrogenase: C1280_34515.
* Oxalosuccinate <=> 2-Oxoglutarate. Oxalosuccinate <=> 2-Oxoglutarate + CO2 (R00268, EC 1.1.1.42). Catalysed by isocitrate dehydrogenase: C1280_34515.
* (S)-Malate <=> Fumarate. (S)-Malate <=> Fumarate + H2O (R01082, EC 4.2.1.2). Catalysed by fumarate hydratase, class II: fumC (C1280_21015).
* D-Glucose 1-phosphate <=> alpha-D-Glucose 6-phosphate (R00959, EC 5.4.2.2). Catalysed by phosphoglucomutase: C1280_09445.
* alpha-D-Glucose 6-phosphate <=> beta-D-Glucose 6-phosphate (R02739, EC 5.3.1.9). Catalysed by glucose-6-phosphate isomerase: C1280_15515, C1280_36655.
* beta-D-Glucose 6-phosphate <=> D-Glucono-1,5-lactone 6-phosphate. beta-D-Glucose 6-phosphate + NADP+ <=> D-Glucono-1,5-lactone 6-phosphate + NADPH + H+ (R02736, EC 1.1.1.363, 1.1.1.49). Catalysed by glucose-6-phosphate 1-dehydrogenase: zwf (C1280_03050).
* D-Glucono-1,5-lactone 6-phosphate <=> 6-Phospho-D-gluconate. D-Glucono-1,5-lactone 6-phosphate + H2O <=> 6-Phospho-D-gluconate (R02035, EC 3.1.1.31). Catalysed by 6-phosphogluconolactonase: C1280_11200, C1280_21120.
* 6-Phospho-D-gluconate <=> D-Ribulose 5-phosphate. 6-Phospho-D-gluconate + NADP+ <=> D-Ribulose 5-phosphate + CO2 + NADPH + H+ (R01528, EC 1.1.1.44). Catalysed by 6-phosphogluconate dehydrogenase: C1280_36810.
* 6-Phospho-D-gluconate <=> D-Ribulose 5-phosphate. 6-Phospho-D-gluconate + NAD+ <=> D-Ribulose 5-phosphate + CO2 + NADH + H+ (R10221, EC 1.1.1.343). Catalysed by 6-phosphogluconate dehydrogenase: C1280_36810.
* beta-D-Glucose 6-phosphate <=> D-Glucono-1,5-lactone 6-phosphate. beta-D-Glucose 6-phosphate + NAD+ <=> D-Glucono-1,5-lactone 6-phosphate + NADH + H+ (R10907, EC 1.1.1.363). Catalysed by glucose-6-phosphate 1-dehydrogenase: zwf.
* alpha-D-Glucose 6-phosphate <=> beta-D-Fructose 6-phosphate (R02740, EC 5.3.1.9). Catalysed by glucose-6-phosphate isomerase: C1280_15515, C1280_36655.
* alpha-D-Glucose 6-phosphate <=> D-Fructose 6-phosphate (R13199, EC 5.3.1.9). Catalysed by glucose-6-phosphate isomerase: C1280_15515, C1280_36655.
* D-Glucose 1-phosphate <=> D-Glucose 6-phosphate (R08639, EC 5.4.2.2). Catalysed by phosphoglucomutase: C1280_09445.
* D-Glucose 6-phosphate <=> D-Glucose. ATP + D-Glucose <=> ADP + D-Glucose 6-phosphate (R00299, EC 2.7.1.2). Catalysed by glucokinase: C1280_04410, C1280_04430, C1280_04445.
* D-Glucono-1,5-lactone <=> D-Gluconic acid. D-Glucono-1,5-lactone + H2O <=> D-Gluconic acid (R01519, EC 3.1.1.17). Catalysed by gluconolactonase: C1280_01400, C1280_23765.
* D-Gluconic acid <=> 6-Phospho-D-gluconate. ATP + D-Gluconic acid <=> ADP + 6-Phospho-D-gluconate (R01737, EC 2.7.1.12). Catalysed by gluconokinase: C1280_18430.
* D-Glucose <=> D-Glucono-1,5-lactone. D-Glucose + Ubiquinone <=> D-Glucono-1,5-lactone + Ubiquinol (R06620, EC 1.1.5.2). Catalysed by quinoprotein glucose dehydrogenase: C1280_32855.
* D-Glucose 6-phosphate <=> D-Fructose 6-phosphate (R00771, EC 5.3.1.9). Catalysed by glucose-6-phosphate isomerase: C1280_15515, C1280_36655.
* D-Glucose 6-phosphate <=> 1D-myo-Inositol 3-phosphate (R07324, EC 5.5.1.4). Catalysed by myo-inositol-1-phosphate synthase: C1280_24520.
* 1D-myo-Inositol 3-phosphate <=> myo-Inositol. 1D-myo-Inositol 3-phosphate + H2O <=> myo-Inositol + Orthophosphate (R01187, EC 3.1.3.25). Catalysed by myo-inositol-1(or 4)-monophosphatase: C1280_34445.
* Starch <=> D-Glucose 1-phosphate. Starch + Orthophosphate <=> Amylose + D-Glucose 1-phosphate (R02111, EC 2.4.1.1). Catalysed by glycogen phosphorylase: C1280_16105; 4-alpha-glucanotransferase: malQ (C1280_15620).
* Starch <=> Maltose + Dextrin. Starch <=> Dextrin + Maltose (R02112, EC 3.2.1.1). Catalysed by alpha-amylase: C1280_14010.
* Maltodextrin <=> Maltose. Maltodextrin + H2O <=> Maltose (R11262, EC 3.2.1.1). Catalysed by alpha-amylase: C1280_14010.
* alpha,alpha-Trehalose <=> D-Glucose. alpha,alpha-Trehalose + H2O <=> 2 D-Glucose (R00010, EC 3.2.1.28). Catalysed by alpha,alpha-trehalase: C1280_06780.
* Succinate <=> Succinyl-CoA. ATP + Succinate + CoA <=> ADP + Orthophosphate + Succinyl-CoA (R00405, EC 6.2.1.5). Catalysed by succinyl-CoA synthetase alpha subunit: C1280_27990; succinyl-CoA synthetase beta subunit: C1280_27980.
* Succinate <=> Fumarate. Quinone + Succinate <=> Hydroquinone + Fumarate (R02164, EC 1.3.5.1). Catalysed by succinate dehydrogenase flavoprotein subunit: sdhA (C1280_05985); succinate dehydrogenase iron-sulfur subunit: C1280_03465; succinate dehydrogenase cytochrome b subunit: C1280_05980.
* L-Threonine <=> Glycine. L-Threonine <=> Glycine + Acetaldehyde (R00751, EC 4.1.2.48). Catalysed by threonine aldolase: C1280_22040.
* L-Threonine <=> 2-Oxobutanoate. L-Threonine <=> 2-Oxobutanoate + Ammonia (R00996, EC 4.3.1.19). Catalysed by threonine dehydratase: ilvA.
* Penicillin <=> 6-Aminopenicillanate. Penicillin + H2O <=> Carboxylate + 6-Aminopenicillanate (R02170, EC 3.5.1.11). Catalysed by penicillin G amidase: C1280_22500.
* Fe-coproporphyrin III <=> Coproporphyrin III. Fe-coproporphyrin III + 2 H+ <=> Coproporphyrin III + Fe2+ (R11329, EC 4.99.1.9). Catalysed by protoporphyrin/coproporphyrin ferrochelatase: C1280_04320.
* Aminofructose 6-phosphate <=> Iminoerythrose 4-phosphate. Aminofructose 6-phosphate + D-Ribose 5-phosphate <=> Iminoerythrose 4-phosphate + Sedoheptulose 7-phosphate (R06590, EC 2.2.1.1). Catalysed by transketolase: tkt.
* 4,4'-Diaponeurosporene <=> 4,4'-Diaponeurosporenic acid. 4,4'-Diaponeurosporene + 3 Reduced acceptor + 3 Oxygen <=> 4,4'-Diaponeurosporenic acid + 3 Acceptor + 4 H2O (R07654). Catalysed by diapolycopene oxygenase: C1280_20095.
* 4,4'-Diapolycopene <=> 4,4'-Diapolycopenedial. 4,4'-Diapolycopene + 4 Reduced acceptor + 4 Oxygen <=> 4,4'-Diapolycopenedial + 4 Acceptor + 6 H2O (R09671, EC 1.14.99.44). Catalysed by diapolycopene oxygenase: C1280_20095.
* AMP <=> ADP. ATP + AMP <=> 2 ADP (R00127, EC 2.7.4.3). Catalysed by adenylate kinase: C1280_33660.
* IMP <=> 1-(5'-Phosphoribosyl)-5-formamido-4-imidazolecarboxamide. IMP + H2O <=> 1-(5'-Phosphoribosyl)-5-formamido-4-imidazolecarboxamide (R01127, EC 3.5.4.10). Catalysed by phosphoribosylaminoimidazolecarboxamide formyltransferase / IMP cyclohydrolase: purH (C1280_15555).
* IMP <=> Xanthosine 5'-phosphate. IMP + NAD+ + H2O <=> Xanthosine 5'-phosphate + NADH + H+ (R01130, EC 1.1.1.205). Catalysed by IMP dehydrogenase: C1280_22575.
* Xanthosine 5'-phosphate <=> Xanthine. Xanthosine 5'-phosphate + Diphosphate <=> Xanthine + 5-Phospho-alpha-D-ribose 1-diphosphate (R02142, EC 2.4.2.8). Catalysed by hypoxanthine phosphoribosyltransferase: hpt (C1280_29820).
* Xanthosine 5'-phosphate <=> Xanthosine. Xanthosine 5'-phosphate + H2O <=> Xanthosine + Orthophosphate (R02719, EC 3.1.3.5). Catalysed by 5'-nucleotidase: C1280_34900; 5'/3'-nucleotidase: C1280_04355, C1280_10500.
* Xanthosine <=> Xanthine. Xanthosine + Orthophosphate <=> Xanthine + alpha-D-Ribose 1-phosphate (R02297, EC 2.4.2.1). Catalysed by purine-nucleoside phosphorylase: C1280_07080, C1280_19600, C1280_19690.
* Sulfate <=> Adenylyl sulfate. ATP + Sulfate <=> Diphosphate + Adenylyl sulfate (R00529, EC 2.7.7.4). Catalysed by bifunctional enzyme CysN/CysC: C1280_03875; sulfate adenylyltransferase subunit 2: C1280_03865.
* L-Asparagine <=> L-Aspartate. ATP + L-Aspartate + L-Glutamine + H2O <=> AMP + Diphosphate + L-Asparagine + L-Glutamate (R00578, EC 6.3.5.4). Catalysed by asparagine synthase (glutamine-hydrolysing): asnB (C1280_25170).
* N-Acetylornithine <=> L-Ornithine. N-Acetylornithine + H2O <=> Acetate + L-Ornithine (R00669, EC 3.5.1.16). Catalysed by acetylornithine deacetylase: C1280_27975.
* Ethanol <=> Acetaldehyde. Ethanol + NADP+ <=> Acetaldehyde + NADPH + H+ (R00746, EC 1.1.1.2). Catalysed by alcohol/geraniol dehydrogenase (NADP+): C1280_02770, C1280_12775; alcohol dehydrogenase (NADP+): C1280_21590.
* 5-Phosphoribosylamine <=> 5-Phospho-alpha-D-ribose 1-diphosphate. 5-Phosphoribosylamine + Diphosphate + L-Glutamate <=> L-Glutamine + 5-Phospho-alpha-D-ribose 1-diphosphate + H2O (R01072, EC 2.4.2.14). Catalysed by amidophosphoribosyltransferase: C1280_02970.
* L-Leucine <=> 4-Methyl-2-oxopentanoate. L-Leucine + 2-Oxoglutarate <=> 4-Methyl-2-oxopentanoate + L-Glutamate (R01090, EC 2.6.1.42). Catalysed by branched-chain amino acid aminotransferase: C1280_30515, C1280_32445, C1280_34565.
* alpha-D-Glucose <=> beta-D-Glucose (R01602, EC 5.1.3.3). Catalysed by aldose 1-epimerase: C1280_10070, C1280_30920.
* beta-D-Glucose <=> beta-D-Glucose 6-phosphate. ATP + beta-D-Glucose <=> ADP + beta-D-Glucose 6-phosphate (R01600, EC 2.7.1.2). Catalysed by glucokinase: C1280_04410, C1280_04430, C1280_04445.
* Apo-[acyl-carrier protein] <=> Acyl-carrier protein. CoA + Apo-[acyl-carrier protein] <=> Adenosine 3',5'-bisphosphate + Acyl-carrier protein (R01625, EC 2.7.8.7). Catalysed by holo-[acyl-carrier protein] synthase: C1280_22200.
* alpha-D-Glucose <=> alpha-D-Glucose 6-phosphate. ATP + alpha-D-Glucose <=> ADP + alpha-D-Glucose 6-phosphate (R01786, EC 2.7.1.2). Catalysed by glucokinase: C1280_04410, C1280_04430, C1280_04445.
* N-Acetylornithine <=> N-Acetyl-L-glutamate 5-semialdehyde. N-Acetylornithine + 2-Oxoglutarate <=> N-Acetyl-L-glutamate 5-semialdehyde + L-Glutamate (R02283, EC 2.6.1.11). Catalysed by acetylornithine/N-succinyldiaminopimelate aminotransferase: C1280_13900.
* (S)-3-Hydroxybutanoyl-CoA <=> Crotonoyl-CoA. (S)-3-Hydroxybutanoyl-CoA <=> Crotonoyl-CoA + H2O (R03026, EC 4.2.1.150). Catalysed by short-chain-enoyl-CoA hydratase: C1280_30070, C1280_33890.
* Links (S)-2-Methylbutanoyl-CoA and CoA. (S)-2-Methylbutanoyl-CoA + Enzyme N6-(dihydrolipoyl)lysine <=> CoA + [Dihydrolipoyllysine-residue (2-methylpropanoyl)transferase] S-(2-methylbutanoyl)dihydrolipoyllysine (R03174, EC 2.3.1.168). Catalysed by 2-oxoisovalerate dehydrogenase E2 component (dihydrolipoyl transacylase): C1280_30830.
* 5-Phosphoribosylamine <=> 5'-Phosphoribosylglycinamide. ATP + 5-Phosphoribosylamine + Glycine <=> ADP + Orthophosphate + 5'-Phosphoribosylglycinamide (R04144, EC 6.3.4.13). Catalysed by phosphoribosylamine---glycine ligase: C1280_30370.
* 5'-Phosphoribosylglycinamide <=> 5'-Phosphoribosyl-N-formylglycinamide. 10-Formyltetrahydrofolate + 5'-Phosphoribosylglycinamide <=> Tetrahydrofolate + 5'-Phosphoribosyl-N-formylglycinamide (R04325, EC 2.1.2.2). Catalysed by phosphoribosylglycinamide formyltransferase 1: C1280_29680.
* 5'-Phosphoribosyl-N-formylglycinamide <=> 2-(Formamido)-N1-(5'-phosphoribosyl)acetamidine. ATP + 5'-Phosphoribosyl-N-formylglycinamide + L-Glutamine + H2O <=> ADP + Orthophosphate + 2-(Formamido)-N1-(5'-phosphoribosyl)acetamidine + L-Glutamate (R04463, EC 6.3.5.3). Catalysed by phosphoribosylformylglycinamidine synthase subunit PurQ / glutaminase: purQ; phosphoribosylformylglycinamidine synthase subunit PurSL: purL (C1280_16430).
* 2-(Formamido)-N1-(5'-phosphoribosyl)acetamidine <=> Aminoimidazole ribotide. ATP + 2-(Formamido)-N1-(5'-phosphoribosyl)acetamidine <=> ADP + Orthophosphate + Aminoimidazole ribotide (R04208, EC 6.3.3.1). Catalysed by phosphoribosylformylglycinamidine cyclo-ligase: C1280_28860.
* Aminoimidazole ribotide <=> 5-Carboxyamino-1-(5-phospho-D-ribosyl)imidazole. ATP + Aminoimidazole ribotide + HCO3- <=> ADP + Orthophosphate + 5-Carboxyamino-1-(5-phospho-D-ribosyl)imidazole (R07404, EC 6.3.4.18). Catalysed by 5-(carboxyamino)imidazole ribonucleotide synthase: C1280_22430.
* 5-Carboxyamino-1-(5-phospho-D-ribosyl)imidazole <=> 1-(5-Phospho-D-ribosyl)-5-amino-4-imidazolecarboxylate (R07405, EC 5.4.99.18). Catalysed by 5-(carboxyamino)imidazole ribonucleotide mutase: purE (C1280_22435).
* 1-(5-Phospho-D-ribosyl)-5-amino-4-imidazolecarboxylate <=> 1-(5'-Phosphoribosyl)-5-amino-4-(N-succinocarboxamide)-imidazole. ATP + 1-(5-Phospho-D-ribosyl)-5-amino-4-imidazolecarboxylate + L-Aspartate <=> ADP + Orthophosphate + 1-(5'-Phosphoribosyl)-5-amino-4-(N-succinocarboxamide)-imidazole (R04591, EC 6.3.2.6). Catalysed by phosphoribosylaminoimidazole-succinocarboxamide synthase: C1280_09615.
* 1-(5'-Phosphoribosyl)-5-amino-4-(N-succinocarboxamide)-imidazole <=> 1-(5'-Phosphoribosyl)-5-amino-4-imidazolecarboxamide. 1-(5'-Phosphoribosyl)-5-amino-4-(N-succinocarboxamide)-imidazole <=> Fumarate + 1-(5'-Phosphoribosyl)-5-amino-4-imidazolecarboxamide (R04559, EC 4.3.2.2). Catalysed by adenylosuccinate lyase: C1280_14180.
* 1-(5'-Phosphoribosyl)-5-amino-4-imidazolecarboxamide <=> 1-(5'-Phosphoribosyl)-5-formamido-4-imidazolecarboxamide. 10-Formyltetrahydrofolate + 1-(5'-Phosphoribosyl)-5-amino-4-imidazolecarboxamide <=> Tetrahydrofolate + 1-(5'-Phosphoribosyl)-5-formamido-4-imidazolecarboxamide (R04560, EC 2.1.2.3). Catalysed by phosphoribosylaminoimidazolecarboxamide formyltransferase / IMP cyclohydrolase: purH.
* 2-Octaprenyl-6-methoxy-1,4-benzoquinone <=> 2-Octaprenyl-3-methyl-6-methoxy-1,4-benzoquinone. 2-Octaprenyl-6-methoxy-1,4-benzoquinone + S-Adenosyl-L-methionine <=> 2-Octaprenyl-3-methyl-6-methoxy-1,4-benzoquinone + S-Adenosyl-L-homocysteine (R04990). Catalysed by demethylmenaquinone methyltransferase / 2-methoxy-6-polyprenyl-1,4-benzoquinol methylase: C1280_06465.
* Lathosterol <=> 7-Dehydrocholesterol. Lathosterol + 2 Ferrocytochrome b5 + Oxygen + 2 H+ <=> 7-Dehydrocholesterol + 2 Ferricytochrome b5 + 2 H2O (R07215, EC 1.14.19.20). Catalysed by Delta7-sterol 5-desaturase: C1280_08430.
* Diplopterol <=> Squalene. Squalene + H2O <=> Diplopterol (R07323, EC 4.2.1.129). Catalysed by squalene-hopene/tetraprenyl-beta-curcumene cyclase: C1280_00600, C1280_05755, C1280_11220, C1280_15490, C1280_24955.
* UDP-glucose <=> D-Glucose 1-phosphate. UTP + D-Glucose 1-phosphate <=> Diphosphate + UDP-glucose (R00289, EC 2.7.7.9). Catalysed by UTP--glucose-1-phosphate uridylyltransferase: C1280_23075.
* D-Fructose <=> D-Fructose 6-phosphate. ATP + D-Fructose <=> ADP + D-Fructose 6-phosphate (R00760, EC 2.7.1.4). Catalysed by fructokinase: C1280_31295.
* UDP-glucose <=> alpha,alpha'-Trehalose 6-phosphate. UDP-glucose + alpha-D-Glucose 6-phosphate <=> UDP + alpha,alpha'-Trehalose 6-phosphate (R02737, EC 2.4.1.15). Catalysed by trehalose 6-phosphate synthase: C1280_00490, C1280_17735.
* alpha,alpha'-Trehalose 6-phosphate <=> alpha,alpha-Trehalose. alpha,alpha'-Trehalose 6-phosphate + H2O <=> alpha,alpha-Trehalose + Orthophosphate (R02778, EC 3.1.3.12). Catalysed by trehalose 6-phosphate phosphatase: otsB (C1280_17730).
* (S)-3-Methyl-2-oxopentanoic acid + Enzyme N6-(lipoyl)lysine <=> [Dihydrolipoyllysine-residue (2-methylpropanoyl)transferase] S-(2-methylbutanoyl)dihydrolipoyllysine + CO2 (R04225, EC 1.2.4.4). Catalysed by 2-oxoisovalerate dehydrogenase E1 component subunit alpha: C1280_30840; 2-oxoisovalerate dehydrogenase E1 component subunit beta: C1280_30835.
* Prephytoene diphosphate <=> all-trans-Phytoene + Diphosphate (R07270, EC 2.5.1.32). Catalysed by 15-cis-phytoene synthase: C1280_25150.
* Episterol + 2 Ferrocytochrome b5 + Oxygen + 2 H+ <=> 5,7,24(28)-Ergostatrienol + 2 Ferricytochrome b5 + 2 H2O (R07505). Catalysed by Delta7-sterol 5-desaturase: C1280_08430.
* Enzyme N6-(dihydrolipoyl)lysine + NAD+ <=> Enzyme N6-(lipoyl)lysine + NADH + H+ (R07618, EC 1.8.1.4). Catalysed by dihydrolipoyl dehydrogenase: lpdA.

Other genes on the map:
* C1280_02205: pyruvate, phosphate dikinase [K01006; EC 2.7.9.1]
* C1280_27870: phosphate acyltransferase PlsX [K03621; EC 2.3.1.274]
* C1280_09870: acyltransferase [K12251; EC 3.5.1.53]
* C1280_26340: TIGR00300 family protein [K28013; EC 4.3.1.12]

Name of this pathway: Biosynthesis of secondary metabolites - Gemmata obscuriglobus
KEGG pathway gog01110

Modules complete in this genome:
* Lysine biosynthesis, DAP aminotransferase pathway, aspartate => lysine (M00527)
* Valine/isoleucine biosynthesis, pyruvate => valine / 2-oxobutanoate => isoleucine (M00019)
* Cysteine biosynthesis, serine => cysteine (M00021)
* Shikimate pathway, phosphoenolpyruvate + erythrose-4P => chorismate (M00022)
* Heme biosynthesis, plants and bacteria, glutamate => heme (M00121)
* Lycopene biosynthesis, geranylgeranyl-PP => lycopene (M00097)
* Trehalose biosynthesis, D-glucose-1P => trehalose (M00565)
* Siroheme biosynthesis, glutamyl-tRNA => siroheme (M00846)
* dTDP-L-Rha biosynthesis, Glc-1P => dTDP-L-Rha (M00793)
* Ornithine-ammonia cycle (M00978)
